# Base excision repair - Enterococcus faecalis V583
KEGG pathway efa03410
Organism: Enterococcus faecalis V583 (Prokaryotes > Bacteria > Bacilli > Enterococcus)
Derived from the reference map by orthology, which does not show that the pathway is active here.
Class: Genetic Information Processing > Replication and repair

Base excision repair (BER) is the predominant DNA damage repair pathway for the processing of small base lesions, derived from oxidation and alkylation damages. BER is normally defined as DNA repair initiated by lesion-specific DNA glycosylases and completed by either of the two sub-pathways: short-patch BER where only one nucleotide is replaced and long-patch BER where 2-13 nucleotides are replaced. Each sub-pathway of BER relies on the formation of protein complexes that assemble at the site of the DNA lesion and facilitate repair in a coordinated fashion. This process of complex formation appears to provide an increase in specificity and efficiency to the BER pathway, thereby facilitating the maintenance of genome integrity by preventing the accumulation of highly toxic repair intermediates.

Genes:
- nth (EF1155): endonuclease III [K10773; EC 3.2.2.-, 4.2.99.18]
- ung (EF0948): uracil-DNA glycosylase [K03648; EC 3.2.2.27]
- mutY (EF2704): A/G-specific adenine glycosylase [K03575; EC 3.2.2.31]
- EF1978: DNA-3-methyladenine glycosylase [K03652; EC 3.2.2.21]
- fpg (EF0879): formamidopyrimidine-DNA glycosylase [K10563; EC 3.2.2.23, 4.2.99.18]
- tag-1 (EF0278): DNA-3-methyladenine glycosylase I [K01246; EC 3.2.2.20]
- tag-2 (EF3050): DNA-3-methyladenine glycosylase I [K01246; EC 3.2.2.20]
- EF0659: phage SPO1 DNA polymerase-related protein, putative [K21929; EC 3.2.2.27]
- exoA (EF2735): exodeoxyribonuclease [K01142; EC 3.1.11.2]
- nfo (EF1736): endonuclease IV [K01151; EC 3.1.21.2]
- polA (EF0878): DNA polymerase I [K02335; EC 2.7.7.7]
- recJ (EF1688): single-stranded-DNA-specific exonuclease RecJ [K07462; EC 3.1.-.-]
- ligA (EF0722): DNA ligase, NAD-dependent [K01972; EC 6.5.1.2]
